0349f526-7816-4a7d-9967-1f75dd9ff00a (blhansen/GEM_method_review): Urea cycle/amino group metabolism
Organism: an organism or community that the file does not name
6 reactions and 7 genes.
The model file names no subsystems; reactions are grouped by the subsystem or pathway that their identifiers have in BiGG, VMH, KEGG or MetaCyc, so a group may be only a fragment of its pathway.

1. ATP Creatine kinase (c), EC 2.7.3.2
   ATP(4-) + creatine <=> ADP(3-) + H+ + N-phosphocreatinate(2-)  (cytoplasm)
   Genes: (HGNC:1991 and HGNC:1994) or HGNC:1991 or HGNC:1994

2. glycine amidinotransferase (c), EC 2.1.4.1
   L-argininium(1+) + glycine <=> guanidinoacetic acid + ornithine  (cytoplasm)
   Genes: HGNC:4175

3. ornithine transaminase reversible (m), EC 2.6.1.13
   2-oxoglutarate(2-) + ornithine <=> L-glutamic 5-semialdehyde + L-glutamate(1-)  (mitochondrion)
   Genes: HGNC:8091

4. glutamate 5-kinase (m), EC 2.7.2.11
   ATP(4-) + L-glutamate(1-) => ADP(3-) + L-gamma-glutamyl phosphate(2-)  (mitochondrion)
   Genes: HGNC:9722

5. glutamate-5-semialdehyde dehydrogenase (m), EC 1.2.1.41
   L-gamma-glutamyl phosphate(2-) + H+ + NADPH(4-) => L-glutamic 5-semialdehyde + NADP(3-) + phosphate  (mitochondrion)
   Genes: HGNC:9722

6. spermine synthase, EC 2.5.1.16, 2.5.1.22
   S-adenosylmethioninaminium + spermidine(3+) => 5'-S-methyl-5'-thioadenosine + H+ + spermine(4+)  (cytoplasm)
   Genes: HGNC:11123 or HGNC:11296